Cardiolipin Biosynthesis CL(18:0/22:6(4Z,7Z,10Z,13Z,16Z,19Z)/22:5(7Z,10Z,13Z,16Z,19Z)/20:4(5Z,8Z,11Z,14Z)) (SMP0213783)

Organism: Homo sapiens
Category: Metabolite Pathway / Metabolic

Reactions among these elements:
1. Dihydroxyacetone phosphate + NADH => Glycerol 3-phosphate + NAD; catalysed by Glycerol-3-phosphate dehydrogenase [NAD(+)], cytoplasmic (GPD1)
2. LysoPA(18:0/0:0) + Docosahexaenoyl-CoA => PA(18:0/22:6(4Z,7Z,10Z,13Z,16Z,19Z)) + Coenzyme A; catalysed by 1-Acyl-sn-glycerol-3-phosphate acyltransferase epsilon (AGPAT5)
3. Cytidine triphosphate + PA(18:0/22:6(4Z,7Z,10Z,13Z,16Z,19Z)) => Pyrophosphate + CDP-DG(18:0/22:6(4Z,7Z,10Z,13Z,16Z,19Z)); catalysed by Phosphatidate cytidylyltransferase 2 (CDS2)
4. CDP-DG(18:0/22:6(4Z,7Z,10Z,13Z,16Z,19Z)) + Glycerol 3-phosphate => PGP(18:0/22:6(4Z,7Z,10Z,13Z,16Z,19Z)) + Cytidine monophosphate; catalysed by CDP-diacylglycerol--glycerol-3-phosphate 3-phosphatidyltransferase, mitochondrial (PGS1)

Proteins:
Glycerol-3-phosphate dehydrogenase [NAD(+)], cytoplasmic (GPD1, P21695); 1-Acyl-sn-glycerol-3-phosphate acyltransferase epsilon (AGPAT5, Q9NUQ2); Phosphatidate cytidylyltransferase 2 (CDS2, O95674); CDP-diacylglycerol--glycerol-3-phosphate 3-phosphatidyltransferase, mitochondrial (PGS1, Q32NB8); Phosphatidylglycerophosphatase and protein-tyrosine phosphatase 1 (PTPMT1, Q8WUK0); Cardiolipin synthase (CRLS1, Q9UJA2); Glycerol-3-phosphate acyltransferase

Genes in the diagram:
GPAM

Metabolites:
CDP-DG(18:0/22:6(4Z,7Z,10Z,13Z,16Z,19Z)); CDP-DG(22:5(7Z,10Z,13Z,16Z,19Z)/20:4(5Z,8Z,11Z,14Z)); Coenzyme A; Cytidine monophosphate; Cytidine triphosphate; Dihydroxyacetone phosphate; Docosahexaenoyl-CoA; Glycerol 3-phosphate; Heptadecanoyl-CoA; Hydrogen Ion; LysoPA(18:0/0:0); NAD; NADH; PA(18:0/22:6(4Z,7Z,10Z,13Z,16Z,19Z)); PG(16:0/16:0); PGP(18:0/22:6(4Z,7Z,10Z,13Z,16Z,19Z)); Phosphate; Pyrophosphate; Water

Description:
Cardiolipin (CL) is an important component of the inner mitochondrial membrane where it constitutes about 20% of the total lipid composition. It is essential for the optimal function of numerous enzymes that are involved in mitochondrial energy metabolism (Wikipedia). Cardiolipin biosynthesis occurs mainly in the mitochondria, but there also exists an alternative synthesis route for CDP-diacylglycerol that takes place in the endoplasmic reticulum. This second route may supplement this pathway. All membrane-localized enzymes are coloured dark green in the image. First, dihydroxyacetone phosphate (or glycerone phosphate) from glycolysis is used by the cytosolic enzyme glycerol-3-phosphate dehydrogenase [NAD(+)] to synthesize sn-glycerol 3-phosphate. Second, the mitochondrial outer membrane enzyme glycerol-3-phosphate acyltransferase esterifies an acyl-group to the sn-1 position of sn-glycerol 3-phosphate to form 1-acyl-sn-glycerol 3-phosphate (lysophosphatidic acid or LPA). Third, the enzyme 1-acyl-sn-glycerol-3-phosphate acyltransferase converts LPA into phosphatidic acid (PA or 1,2-diacyl-sn-glycerol 3-phosphate) by esterifying an acyl-group to the sn-2 position of the glycerol backbone. PA is then transferred to the inner mitochondrial membrane to continue cardiolipin synthesis. Fourth, magnesium-dependent phosphatidate cytidylyltransferase catalyzes the conversion of PA into CDP-diacylglycerol. Fifth, CDP-diacylglycerol--glycerol-3-phosphate 3-phosphatidyltransferase synthesizes phosphatidylglycerophosphate (PGP). Sixth, phosphatidylglycerophosphatase and protein-tyrosine phosphatase dephosphorylates PGP to form phosphatidylglycerol (PG). Last, cardiolipin synthase catalyzes the synthesis of cardiolipin by transferring a phosphatidyl group from a second CDP-diacylglycerol to PG. It requires a divalent metal cation cofactor.

References:
PMID 16678169, PMID 21173190, PMID 22409430, PMID 16460752, PMID 24549054, PMID 7772607, PMID 14702039, PMID 17974005